One subsystem of Result_M_acetivorans_iMB745 (ankueken/SCC), a genome-scale metabolic model of Methanosarcina acetivorans C2A: 4 reactions and 1 gene.
The model file names no subsystems; reactions are grouped by the subsystem or pathway that their identifiers have in BiGG, VMH, KEGG or MetaCyc, so a group may be only a fragment of its pathway.

1. SPDC, EC 4.1.1.79
   3-Sulfopyruvate + H+ => 2-sulfoacetaldehyde + CO2  (cytosol)
   Genes: comE [MA3298]

2. SMTZS
   2-sulfoacetaldehyde + cys-L => 2-(sulfomethyl)thiazolidine-4-carboxylic acid + H2O  (cytosol)

3. SECS
   2-(sulfomethyl)thiazolidine-4-carboxylic acid + H+ + NADH => NAD+ + Sulfoethylcysteine  (cytosol)

4. COMS
   H2O + Sulfoethylcysteine => Coenzyme m + Ammonium + Pyruvate  (cytosol)

Subsystem: Coenzyme M Biosynthesis